One subsystem of 46867.0 (lanl/friendlyNets), a genome-scale metabolic model of Clostridium chauvoei: 4 reactions and 6 genes.
The model file names no subsystems; reactions are grouped by the subsystem or pathway that their identifiers have in BiGG, VMH, KEGG or MetaCyc, so a group may be only a fragment of its pathway.

- D-Lactate + NAD <-> NADH + Pyruvate + H+ in the cytosol. (R)-Lactate:NAD+ oxidoreductase (EC 1.1.1.28), encoded by BTM20_RS09770 [WP_021876155.1] or BTM20_RS01995 [WP_021874616.1].
- ATP + Phosphate + Pyruvate -> PPi + AMP + Phosphoenolpyruvate + 2 H+ in the cytosol. ATP:pyruvate,phosphate phosphotransferase (EC 2.7.9.1), encoded by ppdK [WP_079481247.1].
- H2O + Acetylphosphate -> Phosphate + Acetate + H+ in the cytosol. Acetyl phosphate phosphohydrolase (EC 3.6.1.7), encoded by BTM20_RS05550 [WP_079481253.1].
- Acetyl-CoA + Formate -> CoA + Pyruvate in the cytosol. Acetyl-CoA:formate C-acetyltransferase (EC 2.3.1.54), encoded by pflB [WP_021875414.1] or pflB [WP_096145398.1] or WP_131431614.1.

Subsystem: Pyruvate metabolism